Limosilactobacillus_ingluviei_MAG_01_testmultiplegenomes (TheMEMOLab/SalmonMicrobialGenomeAtlas_SMGA): Exchange/demand reaction
Organism: Limosilactobacillus ingluviei
85 reactions.
The model file names no subsystems; reactions are grouped by the subsystem or pathway that their identifiers have in BiGG, VMH, KEGG or MetaCyc, so a group may be only a fragment of its pathway.

- ATP + H2O => H+ + ADP + Phosphate in the cytosol. DM_atp_c_, no gene assigned.
Boundary reactions, extracellular space, both ways: 1,2-Diacyl-sn-glycerol (dioctadecanoyl, n-C18:0); Acetate; N-Acetyl-D-glucosamine; S-Ribosyl-L-homocysteine; D-Alanine; L-Alanine; S-Adenosyl-L-methionine; D Arabinose; Arbutin; L-Arginine; L-Asparagine; L-Aspartate; Biotin; Calcium; Cob(I)alamin; Cadmium; Chloride; CO2; Coenzyme A; Co2+; Copper; L-Cysteine; Deoxyadenosine; Dodecanoate (n-C12:0); DTTP; Fe2+; Iron (Fe3+); Folate; D-Fructose; Galactitol; D-Glucosamine; D-Glucose; D-Gluconate; L-Glutamine; L-Glutamate; Glycine; GTP; H+; Hydrogen; H2O; Mercury charged 2; L-Histidine; L-Isoleucine; Potassium; L-Leucine; L-Lysine; Maltose; D-Mannose; Methanol; L-Methionine; Magnesium; Manganese; D-Mannitol; Sodium; Nicotinate; O2; Ornithine; Pb; L-Phenylalanine; Protoheme; Phosphate; pnto_R; L-Proline; Putrescine; Pyridoxal; Riboflavin; Salicin; D-Sorbitol; D-Serine; L-Serine; Sulfate; Spermidine; Sucrose; Thiamin; L-Threonine; Trehalose; L-Tryptophan; Tetradecanoate (n-C14:0); L-Tyrosine; Uracil; L-Valine; Xanthine; Zinc.
Boundary reactions, cytosol, both ways: Biomass: total.